L_lactis_310 (DriesClose/Validation-PaRMMoSaHN): aerobic respiration III (alternative oxidase pathway)
Organism: an organism or community that the file does not name
19 reactions and 8 genes.

1. quinone reductase (rxn05747_c0), EC 7.1.1.2, 1.6.5.3
   H+ + NADH + Menaquinone 7 => NAD + mql7  (cytosol)
   Genes: MAHDIM_00650 or MAHDIM_02340

2. NADH:ubiquinone oxidoreductase (rxn06108_c0), EC 7.1.1.2, 1.6.5.3
   H+ + NADH + Q => NAD + QH2  (cytosol)
   Genes: MAHDIM_02340 or MAHDIM_04855 or MAHDIM_04860

3. NADH dehydrogenase (ubiquinone-8 & 3 protons) (periplasm) (rxn08972_c0), EC 7.1.1.2, 1.6.5.3
   5 H+ [cytosol] + NADH [cytosol] + Ubiquinone-8 [cytosol] <=> NAD [cytosol] + 4 H+ [extracellular space] + Ubiquinol-8 [cytosol]
   Genes: MAHDIM_02340

4. dihydronicotinamide adenine dinucleotide-coenzyme Q reductase (rxn08975_c0), EC 7.1.1.2, 1.6.5.3
   H+ + NADH + Ubiquinone-8 => NAD + Ubiquinol-8  (cytosol)
   Genes: MAHDIM_02340

5. Complex I dehydrogenase (rxn09523_c0), EC 7.1.1.2, 1.6.5.3
   H+ + NADH + Ubiquinone-6 => NAD + Ubiquinol-6  (cytosol)
   Genes: MAHDIM_02340

6. NADH dehydrogenase (menaquinone-7 & 4 protons) (rxn13727_c0), EC 7.1.1.2, 1.6.5.3
   5 H+ [cytosol] + NADH [cytosol] + Menaquinone 7 [cytosol] => NAD [cytosol] + 4 H+ [extracellular space] + mql7 [cytosol]
   Genes: MAHDIM_02340

7. NADH dehydrogenase (methylmenaquinone-7 & 4 protons) (rxn13729_c0), EC 7.1.1.2, 1.6.5.3
   5 H+ [cytosol] + NADH [cytosol] + methylmenaquinone 7 [cytosol] <=> NAD [cytosol] + 4 H+ [extracellular space] + methymenaquinol 7 [cytosol]
   Genes: MAHDIM_02340

8. fumarate reductase (rxn08527_c0), EC 1.3.5.1
   Fumarate + Menaquinol 8 => Succinate + Menaquinone 8  (cytosol)
   Genes: (MAHDIM_02485 or MAHDIM_07070 or MAHDIM_07075) and MAHDIM_06420

9. fumarate reductase complex (i.e. FRD, involved in anaerobic respiration, repressed in aerobic respiration) (rxn09272_c0), EC 1.3.5.1
   Succinate + Ubiquinone-8 => Fumarate + Ubiquinol-8  (cytosol)

10. fumarate reductase (rxn08528_c0), EC 1.3.5.1
   Fumarate + 2-Demethylmenaquinol 8 => Succinate + 2-Demethylmenaquinone 8  (cytosol)
   Genes: (MAHDIM_02485 or MAHDIM_07070 or MAHDIM_07075) and MAHDIM_06420

11. Succinic dehydrogenase (rxn09417_c0), EC 1.3.5.1
   Succinate + Ubiquinone-6 => Fumarate + Ubiquinol-6  (cytosol)

12. succinate dehydrogenase (menaquinol 7:0 proton) (rxn13706_c0), EC 1.3.5.1
   Fumarate [cytosol] + mql7 [extracellular space] <=> Succinate [cytosol] + Menaquinone 7 [extracellular space]
   Genes: (MAHDIM_02485 or MAHDIM_07070 or MAHDIM_07075) and MAHDIM_06420

13. succinate dehydrogenase (methylmenaquinol 7: 0proton) (rxn13707_c0), EC 1.3.5.1
   Fumarate [cytosol] + methymenaquinol 7 [extracellular space] => Succinate [cytosol] + methylmenaquinone 7 [extracellular space]
   Genes: (MAHDIM_02485 or MAHDIM_07070 or MAHDIM_07075) and MAHDIM_06420

14. quinone reductase (rxn08976_c0), EC 7.1.1.2, 1.6.5.3
   H+ + NADH + 2-Demethylmenaquinone 8 => NAD + 2-Demethylmenaquinol 8  (cytosol)
   Genes: MAHDIM_00650 or MAHDIM_02340

15. NADH dehydrogenase (demethylmenaquinone-8 & 3 protons) (periplasm) (rxn08974_c0), EC 7.1.1.2, 1.6.5.3
   NAD [cytosol] + 3 H+ [extracellular space] + 2-Demethylmenaquinol 8 [cytosol] => 4 H+ [cytosol] + NADH [cytosol] + 2-Demethylmenaquinone 8 [cytosol]
   Genes: MAHDIM_02340

16. NADH dehydrogenase (demethylmenaquinone-8 & 2.8 protons) (rxn10124_c0), EC 7.1.1.2, 1.6.5.3
   3.8 H+ [cytosol] + NADH [cytosol] + 2-Demethylmenaquinone 8 [cytosol] => NAD [cytosol] + 2.8 H+ [extracellular space] + 2-Demethylmenaquinol 8 [cytosol]
   Genes: MAHDIM_02340

17. NADH dehydrogenase (menaquinone-8 & 0 protons) (rxn08971_c0), EC 7.1.1.2, 1.6.5.3
   H+ + NADH + Menaquinone 8 => NAD + Menaquinol 8  (cytosol)
   Genes: MAHDIM_02340

18. NADH dehydrogenase (menaquinone-8 & 3 protons) (periplasm) (rxn08973_c0), EC 7.1.1.2, 1.6.5.3
   NAD [cytosol] + 3 H+ [extracellular space] + Menaquinol 8 [cytosol] => 4 H+ [cytosol] + NADH [cytosol] + Menaquinone 8 [cytosol]
   Genes: MAHDIM_02340

19. NADH dehydrogenase (menaquinone-8 & 2 protons) (rxn10123_c0), EC 7.1.1.2, 1.6.5.3
   3 H+ [cytosol] + NADH [cytosol] + Menaquinone 8 [cytosol] => NAD [cytosol] + 2 H+ [extracellular space] + Menaquinol 8 [cytosol]
   Genes: MAHDIM_02340

Genes: MAHDIM_00650, MAHDIM_02340, MAHDIM_04855, MAHDIM_04860, MAHDIM_02485, MAHDIM_07070, MAHDIM_07075, MAHDIM_06420